44749.0 (lanl/friendlyNets): Vitamin B6 metabolism
Organism: Sporobacter termitidis
6 reactions and 5 genes.
The model file names no subsystems; reactions are grouped by the subsystem or pathway that their identifiers have in BiGG, VMH, KEGG or MetaCyc, so a group may be only a fragment of its pathway.

1. ATP:pyridoxal 5'-phosphotransferase, EC 2.7.1.35
   Pyridoxal + ATP -> Pyridoxal phosphate + ADP + H+  (cytosol)
   Genes: SHI21549.1

2. O-Phospho-4-hydroxy-L-threonine phospho-lyase (adding water), EC 4.2.3.1
   4-(Phosphonooxy)-threonine + H2O -> 4-Hydroxy-L-threonine + Phosphate  (cytosol)
   Genes: SHH51294.1

3. ATP:pyridoxine 5'-phosphotransferase, EC 2.7.1.-, 2.7.1.35
   Pyridoxol + ATP -> Pyridoxine phosphate + ADP + H+  (cytosol)
   Genes: SHI21549.1

4. ATP:pyridoxal 5'-phosphotransferase, EC 2.7.1.35
   PM + ATP -> Pyridoxamine phosphate + ADP + H+  (cytosol)
   Genes: SHI21549.1

5. Pyridoxal 5-phosphate synthase
   L-Glutamine + Glyceraldehyde3-phosphate + D-Ribulose5-phosphate -> 3 H2O + Phosphate + Pyridoxal phosphate + L-Glutamate + H+  (cytosol)
   Genes: SHH74106.1 or SHH74129.1

6. O-Phospho-4-hydroxy-L-threonine:2-oxoglutarate aminotransferase, EC 2.6.1.52
   2-Oxoglutarate + 4-(Phosphonooxy)-threonine <-> 2-Oxo-3-hydroxy-4-phosphobutanoate + L-Glutamate  (cytosol)
   Genes: SHI10651.1